28129.60 (emmamglass/Bacterial_Pathogens_GENRE_Database): Aminoacyl-tRNA biosynthesis
Organism: Prevotella denticola
19 reactions and 23 genes.
The model file names no subsystems; reactions are grouped by the subsystem or pathway that their identifiers have in BiGG, VMH, KEGG or MetaCyc, so a group may be only a fragment of its pathway.
Gene identifiers with a prefix, such as pdn:HMPREF9137_0190, appear to be sequence matches in KEGG and can belong to other species.

reaction | equation | compartment | EC | gene rule | PMID
L-Phenylalanine:tRNA(Ala) ligase (AMP-forming) | tRNA(Phe) + ATP + L-Phenylalanine <-> L-Phenylalanyl-tRNA(Phe) + PPi + AMP + H+ | cytosol | 6.1.1.20 | pdn:HMPREF9137_0190 or pdn:HMPREF9137_2304 | -
L-Glutamine:tRNA(Gln) ligase (AMP-forming) | tRNA(Gln) + ATP + L-Glutamine <-> Gln-tRNA(Gln) + PPi + AMP + H+ | cytosol | 6.1.1.18 | pdn:HMPREF9137_2488 | -
L-Leucine:tRNA(Leu) ligase (AMP-forming) | tRNA(Leu) + ATP + L-Leucine <-> L-Leucyl-tRNA + PPi + AMP + H+ | cytosol | 6.1.1.4 | pdn:HMPREF9137_0577 or csto:CGC58_05575 | -
Histidyl-tRNA synthetase | L-Histidine + tRNA(His) + ATP <-> L-Histidyl-tRNA(His) + PPi + AMP + H+ | cytosol | 6.1.1.21 | pdn:HMPREF9137_1170 | -
L-Valine:tRNAVal ligase (AMP-forming) | tRNA(Val) + ATP + L-Valine <-> L-Valyl-tRNA(Val) + PPi + AMP + H+ | cytosol | 6.1.1.9 | pdn:HMPREF9137_2444 | -
Isoleucyl-tRNA synthetase | tRNA(Ile) + ATP + L-Isoleucine <-> L-Isoleucyl-tRNA(Ile) + PPi + AMP + H+ | cytosol | 6.1.1.5 | pdn:HMPREF9137_2459 or sms:SMDSEM_019 | -
L-Tyrosine:tRNA(Tyr) ligase (AMP-forming) | tRNA(Tyr) + ATP + L-Tyrosine <-> L-Tyrosyl-tRNA(Tyr) + PPi + AMP + H+ | cytosol | 6.1.1.1 | mbc:MYB_02065 or pdn:HMPREF9137_0436 | -
L-Proline:tRNA(Pro) ligase (AMP-forming) | tRNA(Pro) + L-Proline + ATP <-> L-Prolyl-tRNA(Pro) + PPi + AMP + 2 H+ | cytosol | 6.1.1.15 | pdn:HMPREF9137_1026 | -
L-Tryptophan -tRNA(Trp) ligase (AMP-forming) | tRNA(Trp) + ATP + L-Tryptophan <-> L-Tryptophanyl-tRNA(Trp) + PPi + AMP + H+ | cytosol | 6.1.1.2 | pdn:HMPREF9137_0874 | -
Arginyl-tRNA synthetase | tRNA(Arg) + ATP + L-Arginine <-> L-Arginyl-tRNA + PPi + AMP + H+ | cytosol | 6.1.1.19 | pdn:HMPREF9137_0341 | -
Glycine:tRNA(Gly) ligase (AMP-forming) | tRNA(Gly) + ATP + Glycine <-> Glycyl-tRNA(Gly) + PPi + AMP + H+ | cytosol | 6.1.1.14 | pdn:HMPREF9137_0223 | -
Aspartyl-tRNA synthetase | tRNA(Asp) + ATP + L-Aspartate <-> L-Aspartyl-tRNA(Asp) + PPi + AMP + H+ | cytosol | 6.1.1.12, 6.1.1.23 | pdn:HMPREF9137_2413 | -
L-Serine:tRNA(Ser) ligase (AMP-forming) | tRNA(Ser) + ATP + L-Serine <-> L-Seryl-tRNA(Ser) + PPi + AMP + 2 H+ | cytosol | 6.1.1.11 | pdn:HMPREF9137_0112 | -
Alanine---Trna Ligase | tRNA(Ala) + ATP + L-Alanine <-> L-Alanyl-tRNA + PPi + AMP + H+ | cytosol | 6.1.1.7 | pdn:HMPREF9137_1764 | -
Asparaginyl-Trna Synthetase, Miotchondrial | tRNA(Asn) + ATP + L-Asparagine <-> Asn-tRNA(Asn) + PPi + AMP + H+ | cytosol | 6.1.1.22 | pdn:HMPREF9137_0245 | -
L-Cysteine:tRNA(Cys) ligase (AMP-forming) | tRNA(Cys) + ATP + L-Cysteine <-> L-Cysteinyl-tRNA(Cys) + PPi + AMP + H+ | cytosol | 6.1.1.16 | pdn:HMPREF9137_0501 | -
L-Threonine:tRNA(Thr) ligase (AMP-forming) | tRNA(Thr) + ATP + L-Threonine <-> L-Threonyl-tRNA(Thr) + PPi + AMP + 2 H+ | cytosol | 6.1.1.3 | pdn:HMPREF9137_2402 | -
L-Lysine:tRNALys ligase (AMP-forming) | tRNA(Lys) + ATP + L-Lysine <-> L-Lysyl-tRNA + PPi + AMP | cytosol | 6.1.1.6 | pdn:HMPREF9137_1700 | -
L-Methionine:tRNAMet ligase (AMP-forming) | tRNA(Met) + ATP + L-Methionine <-> PPi + AMP + H+ + L-Methionyl-tRNA | cytosol | 6.1.1.10 | pdn:HMPREF9137_0343 | -

Genes: pdn:HMPREF9137_0190, pdn:HMPREF9137_2304, pdn:HMPREF9137_2488, pdn:HMPREF9137_0577, csto:CGC58_05575, pdn:HMPREF9137_1170, pdn:HMPREF9137_2444, pdn:HMPREF9137_2459, sms:SMDSEM_019, mbc:MYB_02065, pdn:HMPREF9137_0436, pdn:HMPREF9137_1026, pdn:HMPREF9137_0874, pdn:HMPREF9137_0341, pdn:HMPREF9137_0223, pdn:HMPREF9137_2413, pdn:HMPREF9137_0112, pdn:HMPREF9137_1764, pdn:HMPREF9137_0245, pdn:HMPREF9137_0501, pdn:HMPREF9137_2402, pdn:HMPREF9137_1700, pdn:HMPREF9137_0343